Inositol phosphate metabolism in Parabacteroides distasonis CL03T12C09
Subsystem of AGORA2 Parabacteroides distasonis CL03T12C09, a genome-scale metabolic model of Parabacteroides distasonis CL03T12C09, version 2.01. It holds 11 reactions and 19 genes.
Reactions are grouped by the subsystem they have in other AGORA2 strains.

1. 1-Phosphatidyl-1D-Myo-Inositol-3, 4-Bisphosphate 4-Phosphohydrolase (HMR_6549), EC 3.1.3.66
   H2O + 1-phosphatidyl-1D-myo-inositol 3,4-bisphosphate(5-) → 1-phosphatidyl-1D-myo-inositol 3-phosphate(3-) + phosphate  (cytoplasm)
   Genes: HMPREF1075_RS09040
   Rhea 17196; KEGG R07299

2. Inositol-1, 4, 5-Trisphosphate 3-Kinase (MI145PK)
   ATP + 1D-myo-inositol 1,4,5-trisphosphate(6-) → ADP + H+ + 1D-myo-inositol 1,3,4,5-tetrakisphosphate(8-)  (cytoplasm)
   Genes: WP_005858414.1 or HMPREF1075_RS11660
   MetaNetX MNXR101564

3. Myo-Inositol 1-Phosphatase (MI1PP), EC 3.1.3.25
   H2O + 1D-myo-inositol 1-phosphate(2-) → myo-inositol + phosphate  (cytoplasm)
   Genes: HMPREF1075_RS05510 or HMPREF1075_RS18410
   Rhea 27673; KEGG R01185; MetaNetX MNXR101570

4. inositol 2 dehydrogenase (INS2D), EC 1.1.1.18
   myo-inositol + NAD+ → 2-Inosose + H+ + NADH  (cytoplasm)
   Genes: HMPREF1075_RS02720 or HMPREF1075_RS19330 or HMPREF1075_RS18625 or HMPREF1075_RS18530 or HMPREF1075_RS18015 or HMPREF1075_RS18515 or HMPREF1075_RS02565 or HMPREF1075_RS01850
   MetaNetX MNXR3109

5. 2-Inosose dehydratase (2INSD), EC 4.2.1.44
   2-Inosose → D-2,3-Diketo 4-deoxy-epi-inositol + H2O  (cytoplasm)
   Genes: HMPREF1075_RS02715 or HMPREF1075_RS12750
   MetaNetX MNXR73960

6. D-2,3-Dikety 4-deoxy-epi-inisitol dehydratase (DKDID2), EC 3.7.1.22
   D-2,3-Diketo 4-deoxy-epi-inositol + H2O → 5-Deoxy glucuronic acid + H+  (cytoplasm)
   Genes: HMPREF1075_RS07890
   MetaNetX MNXR75503

7. Inositol-3, 4-Bisphosphate 4-Phosphatase (MI34PP), EC 3.1.3.66
   H2O + 1D-myo-Inositol 3,4-bisphosphate → 1D-myo-inositol 3-phosphate(2-) + phosphate  (cytoplasm)
   Genes: HMPREF1075_RS09040
   MetaNetX MNXR100776

8. Myo-Inositol 3-Phosphatase (MI3PP), EC 3.1.3.25
   H2O + 1D-myo-inositol 3-phosphate(2-) → myo-inositol + phosphate  (cytoplasm)
   Genes: HMPREF1075_RS05510 or HMPREF1075_RS18410
   Rhea 30742; KEGG R01187; MetaNetX MNXR101574

9. Myo-Inositol 4-Phosphatase (MI4PP), EC 3.1.3.25
   H2O + 1D-myo-inositol 4-phosphate(2-) → myo-inositol + phosphate  (cytoplasm)
   Genes: HMPREF1075_RS05510 or HMPREF1075_RS18410
   Rhea 30738; KEGG R01186; MetaNetX MNXR101579

10. myo-Inositol-hexakisphosphate 6-phosphohydrolase (MINOHPPH)
   H2O + myo-inositol hexakisphosphate(12-) ⇌ myo-inositol 1,3,4,5,6-pentakisphosphate(10-) + phosphate  (cytoplasm)
   Genes: HMPREF1075_RS07685 or serB

11. ATP:1-phosphatidyl-1D-myo-inositol-4-phosphate 5-phosphotransferase (PMIPPT)
   ATP + 1-phosphatidyl-1D-myo-inositol 4-phosphate(3-) ⇌ ADP + H+ + phosphatidylinositol 4,5-bisphosphate  (cytoplasm)
   Genes: WP_005860724.1